Chorismate Biosynthesis (PW685064)

Organism: Silanimonas lenta DSM 16282
Category: Metabolic
Propagated by homology from PW000816

Description:
Chorismate is an intermediate in tyrosine, phenylalanine and tryptophan synthesis and a precursor for folic acid, ubiquinone, enterochelin and menaquinone. Three enzymes catalyze the first step in chorismate biosynthesis. Synthesis may be reduced by feedback inhibition of tyrosine, phenylalanine and tryptophan to the enzymes. The biosynthesis of chorismate starts with D-Erythrose-4-phosphate getting transformed into 3-deoxy-D-arabino-heptulosonate-7-phosphate through a phospho-2-dehydro-3-deoxyheptonate aldolase. This is followed by a 3-dehydroquinate synthase converting the 3-deoxy-D-arabino-heptulosonate-7-phosphate into a 3-dehydroquinate which in turn is conveted to 3-dehydroshikimate through a 3-dehydroquinate dehydratase. At this point 3-dehydroshikimate can be turned into Shikimic acid through 2 different reactions involving Quinate/shikimate dehydrogenase and shikimate dehydrogenase 2. Shikimic acid is phosphorylated by Shikimate kinase 2 into shikimate 3-phosphate. Shikimate 3- phophate and a phosphoenolpyruvic acid are then joined through a 3-phosphoshikimate 1-carboxyvinyltransferase to produce a 5-enoylpyruvyl-shikimate 3-phosphate while releasing a phosphate. This in turn produces our final product Chorismate through a chorismate synthase.